BF_RA_Cellulose (itsamit/BovineGut): genome-scale metabolic model of an organism or community that the file does not name
File BF_RA_Cellulose.sbml in the GitHub repository itsamit/BovineGut.

The model has 2596 reactions, 2703 metabolites and 1200 genes. Metabolites by compartment: c0bf 1270, c0ra 1206, extracellular space 222, cytosol 5.
The model file names no subsystems; reactions are grouped by the subsystem or pathway that their identifiers have in BiGG, VMH, KEGG or MetaCyc, so a group may be only a fragment of its pathway.

Subsystems (reactions, genes):
- Reactions with no subsystem: 835, 471
- Transport: 180, 77
- Exchange and demand reactions: 117, 0
- Purine metabolism: 98, 78
- Pyrimidine metabolism: 81, 81
- Fatty acid biosynthesis: 78, 22
- Porphyrin and chlorophyll metabolism: 48, 19
- Glycine, serine and threonine metabolism: 44, 47
- Glycolysis / Gluconeogenesis: 41, 44
- Arginine and proline metabolism: 41, 34
- Phenylalanine, tyrosine and tryptophan biosynthesis: 39, 31
- Cysteine and methionine metabolism: 35, 43
- Pentose and glucuronate interconversions: 32, 33
- Amino sugar and nucleotide sugar metabolism: 32, 45
- Nicotinate and nicotinamide metabolism: 30, 30
- Histidine metabolism: 29, 31
- Alanine, aspartate and glutamate metabolism: 29, 44
- Starch and sucrose metabolism: 28, 51
- Valine, leucine and isoleucine biosynthesis: 26, 11
- Terpenoid backbone biosynthesis: 25, 20
- Galactose metabolism: 25, 37
- Folate biosynthesis: 24, 16
- Pantothenate and CoA biosynthesis: 23, 20
- One carbon pool by folate: 23, 17
- Thiamine metabolism: 21, 10
- Pentose phosphate pathway: 19, 33
- Ubiquinone and other terpenoid-quinone biosynthesis: 19, 10
- Fatty acid elongation: 18, 4
- Citrate cycle (TCA cycle): 18, 7
- Riboflavin metabolism: 18, 11
- Propanoate metabolism: 17, 18
- Lysine biosynthesis: 17, 9
- Glycerophospholipid metabolism: 16, 15
- Fructose and mannose metabolism: 16, 18
- Glyoxylate and dicarboxylate metabolism: 16, 19
- Naphthalene degradation: 15, 8
- Pyruvate metabolism: 15, 19
- Peptidoglycan biosynthesis: 14, 11
- Primary bile acid biosynthesis: 14, 6
- Vitamin B6 metabolism: 14, 12
- Butanoate metabolism: 14, 16
- Streptomycin biosynthesis: 12, 21
- beta-Alanine metabolism: 12, 17
- Anthocyanin biosynthesis: 12, 4
- Valine, leucine and isoleucine degradation: 11, 6
- Glutathione metabolism: 10, 12
- Taurine and hypotaurine metabolism: 9, 12
- Ascorbate and aldarate metabolism: 9, 14
- Phenylalanine metabolism: 9, 9
- Inositol phosphate metabolism: 9, 9
- Sphingolipid metabolism: 8, 40
- Atrazine degradation: 8, 6
- Retinol metabolism: 8, 7
- D-Glutamine and D-glutamate metabolism: 8, 5
- Carbon fixation in photosynthetic organisms: 8, 14
- Lysine degradation: 7, 6
- Methane metabolism: 7, 14
- Fatty Acid Degradation: 7, 9
- Geraniol degradation: 7, 3
- Drug metabolism - other enzymes: 6, 9
- Drug metabolism - cytochrome P450: 6, 5
- Glycerolipid metabolism: 6, 9
- Benzoate degradation: 6, 4
- Limonene and pinene degradation: 5, 3
- Polycyclic aromatic hydrocarbon degradation: 5, 3
- Biosynthesis of 12-, 14- and 16-membered macrolides: 4, 2
- Arachidonic acid metabolism: 4, 3
- Ether lipid metabolism: 4, 3
- Cyanoamino acid metabolism: 4, 4
- superpathway of chorismate metabolism: 4, 2
- Chloroalkane and chloroalkene degradation: 4, 5
- Tryptophan metabolism: 4, 2
- D-Alanine metabolism: 4, 2
- Glycosphingolipid biosynthesis - ganglio series: 4, 24
- Zeatin biosynthesis: 4, 2
- long-chain fatty acid activation: 4, 11
- Aminobenzoate degradation: 4, 4
- Tyrosine metabolism: 4, 5
- Biosynthesis of siderophore group nonribosomal peptides: 3, 4
- alpha-Linolenic acid metabolism: 3, 1
- Xylene degradation: 3, 2
- Nitrogen metabolism: 3, 3
- Steroid biosynthesis: 3, 1
- 6-hydroxymethyl-dihydropterin diphosphate biosynthesis II (Methanocaldococcus): 3, 0
- S-adenosyl-L-methionine cycle I: 2, 2
- superpathway of purines degradation in plants: 2, 2
- superpathway of (Kdo)2-lipid A biosynthesis: 2, 2
- (aminomethyl)phosphonate degradation: 2, 2
- Phosphonate and phosphinate metabolism: 2, 2
- 2-deoxy-D-glucose 6-phosphate degradation: 2, 2
- pyruvate fermentation to opines: 2, 2
- fructan biosynthesis: 2, 2
- citrate lyase activation: 2, 2
- Clavulanic acid biosynthesis: 2, 3
- succinoglycan biosynthesis: 2, 6
- Indole alkaloid biosynthesis: 2, 2
- rubber biosynthesis: 2, 2
- sophoraflavanone G biosynthesis: 2, 2
- Polyketide sugar unit biosynthesis: 2, 2
- superpathway of phospholipid biosynthesis II (plants): 2, 4
- ATP biosynthesis: 2, 14
- Penicillin and cephalosporin biosynthesis: 2, 3
- Caprolactam degradation: 2, 2
- Lipopolysaccharide biosynthesis: 2, 2
- lactose degradation II: 2, 22
- Carotenoid biosynthesis: 2, 1
- ophiobolin F biosynthesis: 2, 2
- aerobic respiration I (cytochrome c): 2, 1
- Metabolism of xenobiotics by cytochrome P450: 2, 5
- L-lysine biosynthesis V: 2, 2
- Sesquiterpenoid and triterpenoid biosynthesis: 2, 2
- sedoheptulose bisphosphate bypass: 2, 6
- Monoterpenoid biosynthesis: 2, 3
- 2'-deoxymugineic acid phytosiderophore biosynthesis: 2, 4
- L-leucine degradation I: 2, 0
- enterobacterial common antigen biosynthesis: 2, 0
- poly(ribitol phosphate) wall teichoic acid biosynthesis I (B. subtilis): 2, 1
- superpathway of branched chain amino acid biosynthesis: 2, 0
- Biotin metabolism: 1, 1
- Toluene degradation: 1, 1
- Carbon fixation pathways in prokaryotes: 1, 1
- L-cysteine degradation III: 1, 1
- superpathway of ergosterol biosynthesis I: 1, 0
- L-methionine biosynthesis II (plants): 1, 0
- iron reduction and absorption: 1, 0
- methylglyoxal degradation VI: 1, 1
- Ethylbenzene degradation: 1, 1
- Selenocompound metabolism: 1, 1
- acetyl-CoA fermentation to butanoate II: 1, 1
- DDT degradation: 1, 1
- Phenylpropanoid biosynthesis: 1, 1
- Tropane, piperidine and pyridine alkaloid biosynthesis: 1, 1
- galactitol degradation: 1, 1
- Dioxin degradation: 1, 1
- arsenic detoxification (mammals): 1, 1
- L-isoleucine degradation I: 1, 0
- 4-aminobutanoate degradation V: 1, 0

Biomass reaction GramPositiveBiomass auto biomass: 0.00180606 Stearoyllipoteichoic acid (n=24), linked, glucose substituted + DNA replication + 0.00180606 tcam + 0.00858713 phosphatidylethanolamine dioctadecanoyl + 41.2914 ATP + 0.00180606 Anteisoheptadecanoyllipoteichoic acid (n=24), linked, N-acetyl-D-glucosamine + 0.186842 L-Threonine + 0.00180606 Stearoyllipoteichoic acid (n=24), linked, N-acetyl-D-glucosamine + 0.267561 L-Alanine + 0.00180606 glycerol teichoic acid (n=45), linked, glucose substituted + 0.00180606 Isoheptadecanoyllipoteichoic acid (n=24), linked, D-alanine substituted + 0.00180606 glycerol teichoic acid (n=45), linked, D-ala substituted + 0.0282247 UTP + RNA transcription + 0.00180606 Isoheptadecanoyllipoteichoic acid (n=24), linked, N-acetyl-D-glucosamine + 0.00793966 Sulfate + 0.00793966 Mg + 0.00793966 ACP + 0.00180606 glycerol teichoic acid (n=45), linked, unsubstituted + 0.00180606 Anteisoheptadecanoyllipoteichoic acid (n=24), linked, unsubstituted + 0.00793966 10-Formyltetrahydrofolate + 0.34746 L-Leucine + 0.00793966 Cl- + 0.307716 L-Valine + 0.0134367 dCTP + 0.0134367 dGTP + 0.00793966 NAD + 0.00793966 Calomide + 0.0134367 dATP + 0.00793966 NADP + Protein biosynthesis + 0.148326 L-Asparagine + 0.00858713 Diisoheptadecanoylphosphatidylglycerol + 0.00793966 Co2+ + 0.00180606 Isoheptadecanoyllipoteichoic acid (n=24), linked, unsubstituted + 0.00180606 Stearoyllipoteichoic acid (n=24), linked, D-alanine substituted + 0.00858713 Dianteisoheptadecanoylphosphatidylglycerol + 0.00858713 Dianteisoheptadecanoylphosphatidylethanolamine + 0.00180606 Anteisoheptadecanoyllipoteichoic acid (n=24), linked, glucose substituted + 0.00858713 Isoheptadecanoylcardiolipin (B. subtilis) + 0.00858713 Diisoheptadecanoylphosphatidylethanolamine + 0.00793966 GSH + 0.00858713 Stearoylcardiolipin (B. subtilis) + 0.00180606 Stearoyllipoteichoic acid (n=24), linked, unsubstituted + 0.00793966 Cu2+ + 0.00180606 Anteisoheptadecanoyllipoteichoic acid (n=24), linked, D-alanine substituted + 0.00180606 Isoheptadecanoyllipoteichoic acid (n=24), linked, glucose substituted + 0.00180606 Peptidoglycan polymer (n subunits) + 0.00793966 5-Methyltetrahydrofolate + 0.00793966 CoA + 0.00793966 S-Adenosyl-L-methionine + 0.00793966 Mn2+ + 0.00793966 K+ + 0.00793966 fe3 + 0.00793966 Fe2+ + 0.00793966 Heme + 0.00793966 FAD + 0.00180606 Bactoprenyl diphosphate + 0.00793966 Putrescine + 0.00793966 Ca2+ + 0.148326 L-Aspartate + 0.00858713 Anteisoheptadecanoylcardiolipin (B. subtilis) + 0.193398 L-Arginine + 0.261005 L-Glutamine + 0.216753 L-Serine + 0.270429 L-Isoleucine + 0.00793966 Riboflavin + 0.00858713 Phosphatidylglycerol dioctadecanoyl + 0.0134367 TTP + 0.261005 L-Glutamate + 0.00793966 Pyridoxal phosphate + 0.00793966 Siroheme + 0.113498 L-Methionine + 0.409331 Glycine + 0.00793966 Tetrahydrofolate + 0.0424026 GTP + 0.0544956 L-Tryptophan + 0.11104 L-Tyrosine + 0.176189 L-Phenylalanine => Biomass + 45.257 H+ + 0.00793966 Dimethylbenzimidazole + 0.00793966 Cobinamide + 0.00722423 Peptidoglycan polymer (n-1 subunits) + 0.00793966 apo-ACP + 41.2491 Phosphate + 45.354 H2O + 41.257 ADP

Biomass reaction GramPositiveBiomass auto biomass: Protein biosynthesis + 0.261005 L-Glutamine + 0.00793966 K+ + 0.00793966 FAD + 0.216753 L-Serine + 0.307716 L-Valine + 0.00793966 S-Adenosyl-L-methionine + 0.00180606 Isoheptadecanoyllipoteichoic acid (n=24), linked, N-acetyl-D-glucosamine + 0.00180606 Anteisoheptadecanoyllipoteichoic acid (n=24), linked, N-acetyl-D-glucosamine + 0.00180606 Anteisoheptadecanoyllipoteichoic acid (n=24), linked, glucose substituted + 0.00180606 Isoheptadecanoyllipoteichoic acid (n=24), linked, unsubstituted + 41.257 H+ + 0.0819482 L-Histidine + 0.00180606 Bactoprenyl diphosphate + 0.193398 L-Arginine + 0.00793966 Cl- + 0.0261242 CTP + 0.00793966 Mn2+ + 0.00793966 NADP + 0.00793966 Putrescine + 0.00793966 10-Formyltetrahydrofolate + 0.148326 L-Asparagine + 0.00793966 Zn2+ + 0.270429 L-Isoleucine + 0.00793966 Cu2+ + 0.00858713 Isoheptadecanoylcardiolipin (B. subtilis) + 0.0424026 GTP + 0.00793966 NAD + 0.00180606 Isoheptadecanoyllipoteichoic acid (n=24), linked, D-alanine substituted + 0.161028 L-Proline + 0.00180606 Stearoyllipoteichoic acid (n=24), linked, N-acetyl-D-glucosamine + 0.00858713 Diisoheptadecanoylphosphatidylglycerol + 0.34746 L-Leucine + 0.00858713 Anteisoheptadecanoylcardiolipin (B. subtilis) + 0.00858713 Phosphatidylglycerol dioctadecanoyl + 0.0134367 dCTP + 0.00858713 phosphatidylethanolamine dioctadecanoyl + 0.00180606 tcam + 0.323695 L-Lysine + 0.0544956 L-Tryptophan + 0.00180606 Stearoyllipoteichoic acid (n=24), linked, glucose substituted + 0.00793966 GSH + 0.0134367 TTP + 0.00793966 5-Methyltetrahydrofolate + 0.056954 L-Cysteine + 0.00793966 Ubiquinone-8 + 0.00858713 Dianteisoheptadecanoylphosphatidylethanolamine + 0.00793966 Pyridoxal phosphate + 0.00793966 Ca2+ + 0.00858713 Stearoylcardiolipin (B. subtilis) + 0.267561 L-Alanine + 0.00180606 Stearoyllipoteichoic acid (n=24), linked, D-alanine substituted + 0.00180606 glycerol teichoic acid (n=45), linked, unsubstituted + 0.00180606 Anteisoheptadecanoyllipoteichoic acid (n=24), linked, unsubstituted + 0.00793966 CoA + 0.0282247 UTP + 0.00180606 Stearoyllipoteichoic acid (n=24), linked, unsubstituted + 41.2914 ATP + 0.00793966 Fe2+ + 0.00793966 Riboflavin + 0.00858713 Dianteisoheptadecanoylphosphatidylglycerol + 0.00793966 ACP + 0.0134367 dATP + 0.00180606 Isoheptadecanoyllipoteichoic acid (n=24), linked, glucose substituted + 0.186842 L-Threonine + 0.0134367 dGTP + 0.00180606 glycerol teichoic acid (n=45), linked, D-ala substituted + 0.00858713 Diisoheptadecanoylphosphatidylethanolamine + 0.00180606 glycerol teichoic acid (n=45), linked, glucose substituted + 0.00793966 Calomide + 0.00793966 fe3 + DNA replication + 0.00793966 Sulfate + 0.00793966 Co2+ + RNA transcription + 0.00180606 Anteisoheptadecanoyllipoteichoic acid (n=24), linked, D-alanine substituted + 0.00793966 Mg + 0.00180606 Peptidoglycan polymer (n subunits) + 0.00793966 Siroheme + 0.261005 L-Glutamate => Biomass + 0.00793966 Cobinamide + 41.2491 Phosphate + 41.257 ADP + 0.00722423 Peptidoglycan polymer (n-1 subunits) + 0.184893 PPi + 45.354 H2O + 0.00793966 apo-ACP + 0.00793966 Dimethylbenzimidazole